Pathway: Metabolic pathways - Herbaspirillum hiltneri (part 5 of 8)
KEGG pathway hht01100
Organism: Herbaspirillum hiltneri (Prokaryotes > Bacteria > Betaproteobacteria > Herbaspirillum)
Genes are placed on KEGG's reference pathway by orthology. The organism may not use every step.

## Pyrimidine degradation, uracil => beta-alanine, thymine => 3-aminoisobutanoate (module M00046, partly present)
2) 5,6-Dihydrouracil <=> 3-Ureidopropionate. 5,6-Dihydrouracil + H2O <=> 3-Ureidopropionate (R02269, EC 3.5.2.2). Catalysed by dihydropyrimidinase: F506_04095.
3) 3-Ureidopropionate <=> beta-Alanine. 3-Ureidopropionate + H2O <=> beta-Alanine + CO2 + Ammonia (R00905, EC 3.5.1.6). Catalysed by beta-ureidopropionase / N-carbamoyl-L-amino-acid hydrolase: F506_04495, F506_20765.
4) New starting compound: Thymine <=> (R)-5,6-Dihydrothymine. Reaction R01415 or R11026. No gene is listed for this step.
5) (R)-5,6-Dihydrothymine <=> (R)-3-Ureidoisobutyrate. (R)-5,6-Dihydrothymine + H2O <=> (R)-3-Ureidoisobutyrate (R03055, EC 3.5.2.2). Catalysed by dihydropyrimidinase: F506_04095.
6) (R)-3-Ureidoisobutyrate <=> (R)-3-Amino-2-methylpropanoate. (R)-3-Ureidoisobutyrate + H2O <=> (R)-3-Amino-2-methylpropanoate + CO2 + Ammonia (R04666, EC 3.5.1.6). Catalysed by beta-ureidopropionase / N-carbamoyl-L-amino-acid hydrolase: F506_04495, F506_20765.

## Purine degradation, xanthine => urea (module M00546, partly present)
1) Xanthine <=> Urate. Reaction R02103 (F506_22145, F506_22140, F506_08795, F506_08790, F506_22135), as in step 7 of module M00958.
2) Urate <=> 5-Hydroxyisourate. Urate + NADH + H+ + Oxygen <=> 5-Hydroxyisourate + NAD+ + H2O (R09514, EC 1.14.13.113). Catalysed by FAD-dependent urate hydroxylase: F506_13455.
3) 5-Hydroxyisourate <=> 5-Hydroxy-2-oxo-4-ureido-2,5-dihydro-1H-imidazole-5-carboxylate. 5-Hydroxyisourate + H2O <=> 5-Hydroxy-2-oxo-4-ureido-2,5-dihydro-1H-imidazole-5-carboxylate (R06601, EC 3.5.2.17). Catalysed by 5-hydroxyisourate hydrolase: F506_18140.
4) 5-Hydroxy-2-oxo-4-ureido-2,5-dihydro-1H-imidazole-5-carboxylate <=> (S)-Allantoin. Reaction R06604. No gene is listed for this step.
5) (S)-Allantoin <=> Allantoate. (S)-Allantoin + H2O <=> Allantoate (R02425, EC 3.5.2.5). Catalysed by allantoinase: F506_03115, F506_07410, F506_18145.
6) Allantoate <=> Urea. Reaction R02422. No gene is listed for this step.

## Galacturonate degradation, bacteria, galacturonate => pyruvate + glyceraldehyde-3P (module M00631, partly present)
1) D-Galacturonate <=> D-Tagaturonate (R01983, EC 5.3.1.12). Catalysed by glucuronate isomerase: F506_14395.
2) D-Tagaturonate <=> D-Altronate. D-Altronate + NAD+ <=> D-Tagaturonate + NADH + H+ (R02555, EC 1.1.1.58). Catalysed by tagaturonate reductase: F506_17975.
3) D-Altronate <=> 2-Dehydro-3-deoxy-D-gluconate. Reaction R01540. No gene is listed for this step.
4) 2-Dehydro-3-deoxy-D-gluconate <=> 2-Dehydro-3-deoxy-6-phospho-D-gluconate. Reaction R01541 (F506_13905, F506_17190), as in step 4 of module M00061.
5) 2-Dehydro-3-deoxy-6-phospho-D-gluconate <=> Pyruvate + D-Glyceraldehyde 3-phosphate. Reaction R05605 (F506_20910), as in step 5 of module M00061.

## Ketone body biosynthesis, acetyl-CoA => acetoacetate/3-hydroxybutyrate/acetone (module M00088, partly present)
1) Acetyl-CoA <=> Acetoacetyl-CoA. Reaction R00238 (F506_02355, F506_04330, F506_17595, F506_20580, F506_20550), as in step 28 of module M00087.
2) Acetoacetyl-CoA + Acetyl-CoA <=> (S)-3-Hydroxy-3-methylglutaryl-CoA. Reaction R01978. No gene is listed for this step.
3) (S)-3-Hydroxy-3-methylglutaryl-CoA <=> Acetoacetate + Acetyl-CoA. Reaction R01360 (F506_04920, F506_16535, F506_19215), as in step 8 of module M00036.
4) Acetoacetate <=> (R)-3-Hydroxybutanoate. (R)-3-Hydroxybutanoate + NAD+ <=> Acetoacetate + NADH + H+ (R01361, EC 1.1.1.30). Catalysed by 3-hydroxybutyrate dehydrogenase: F506_04130.
5) From the product of step 3: Acetoacetate <=> Acetone. Acetoacetate <=> Acetone + CO2 (R01366, EC 4.1.1.4). Catalysed by acetoacetate decarboxylase: F506_04135.

## CDP-Abe biosynthesis, Glc-1P => CDP-Abe (module M01030, partly present)
1) D-Glucose 1-phosphate <=> CDP-glucose. CTP + D-Glucose 1-phosphate <=> Diphosphate + CDP-glucose (R00956, EC 2.7.7.33). Catalysed by glucose-1-phosphate cytidylyltransferase: F506_20000.
2) CDP-glucose <=> CDP-4-dehydro-6-deoxy-D-glucose. CDP-glucose <=> CDP-4-dehydro-6-deoxy-D-glucose + H2O (R02426, EC 4.2.1.45). Catalysed by CDP-glucose 4,6-dehydratase: F506_19955.
3) CDP-4-dehydro-6-deoxy-D-glucose <=> CDP-4-dehydro-3,6-dideoxy-D-glucose. CDP-4-dehydro-3,6-dideoxy-D-glucose + NAD+ + H2O <=> CDP-4-dehydro-6-deoxy-D-glucose + NADH + H+ (R03391, EC 1.17.1.1). Catalysed by CDP-4-dehydro-6-deoxyglucose reductase, E3: F506_08380. Alternatively: CDP-4-dehydro-3,6-dideoxy-D-glucose + NADP+ + H2O <=> CDP-4-dehydro-6-deoxy-D-glucose + NADPH + H+ (R03392, EC 1.17.1.1). Catalysed by CDP-4-dehydro-6-deoxyglucose reductase, E3: F506_08380.
4) CDP-4-dehydro-3,6-dideoxy-D-glucose <=> CDP-abequose. Reaction R08711. No gene is listed for this step.

## Methionine degradation (module M00035, partly present)
1) L-Methionine <=> S-Adenosyl-L-methionine. Orthophosphate + Diphosphate + S-Adenosyl-L-methionine <=> ATP + L-Methionine + H2O (R00177, EC 2.5.1.6). Catalysed by S-adenosylmethionine synthetase: F506_02960.
2) S-Adenosyl-L-methionine <=> S-Adenosyl-L-homocysteine. Reaction R04858. No gene is listed for this step.
3) S-Adenosyl-L-homocysteine <=> L-Homocysteine. S-Adenosyl-L-homocysteine + H2O <=> Adenosine + L-Homocysteine (R00192, EC 3.13.2.1). Catalysed by adenosylhomocysteinase: F506_02965.
4) L-Serine + L-Homocysteine <=> L-Cystathionine. L-Serine + L-Homocysteine <=> L-Cystathionine + H2O (R01290, EC 4.2.1.22). Catalysed by cystathionine beta-synthase: F506_00285.

## Pyrimidine ribonucleotide biosynthesis, UMP => UDP/UTP,CDP/CTP (module M00052, partly present)
1) UMP <=> UDP. ATP + UMP <=> ADP + UDP (R00158, EC 2.7.4.22). Catalysed by uridylate kinase: F506_11680.
2) UDP <=> UTP. ATP + UDP <=> ADP + UTP (R00156, EC 2.7.4.6). Catalysed by nucleoside-diphosphate kinase: F506_10905.
3) UTP <=> CTP. Reaction R00571 or R00573. No gene is listed for this step.
4) CTP <=> CDP. ATP + CDP <=> ADP + CTP (R00570, EC 2.7.4.6). Catalysed by nucleoside-diphosphate kinase: F506_10905.

## CMP-KDO biosynthesis, ribulose-5P => CMP-KDO (module M00063, partly present)
1) D-Ribulose 5-phosphate <=> D-Arabinose 5-phosphate. D-Arabinose 5-phosphate <=> D-Ribulose 5-phosphate (R01530, EC 5.3.1.13). Catalysed by arabinose-5-phosphate isomerase: F506_01615.
2) D-Arabinose 5-phosphate <=> 3-Deoxy-D-manno-octulosonate 8-phosphate. Reaction R03254. No gene is listed for this step.
3) 3-Deoxy-D-manno-octulosonate 8-phosphate <=> 3-Deoxy-D-manno-octulosonate. 3-Deoxy-D-manno-octulosonate 8-phosphate + H2O <=> 3-Deoxy-D-manno-octulosonate + Orthophosphate (R03350, EC 3.1.3.45). Catalysed by 3-deoxy-D-manno-octulosonate 8-phosphate phosphatase (KDO 8-P phosphatase): F506_01610.
4) 3-Deoxy-D-manno-octulosonate <=> CMP-3-deoxy-D-manno-octulosonate. CTP + 3-Deoxy-D-manno-octulosonate <=> Diphosphate + CMP-3-deoxy-D-manno-octulosonate (R03351, EC 2.7.7.38). Catalysed by 3-deoxy-manno-octulosonate cytidylyltransferase (CMP-KDO synthetase): F506_08040.

## ADP-LDmanHep biosynthesis, sedoheptulose-7P => ADP-LDmanHep (module M00064, partly present)
1) Sedoheptulose 7-phosphate <=> D-glycero-beta-D-manno-Heptose 7-phosphate (R05645, EC 5.3.1.28). Catalysed by D-sedoheptulose 7-phosphate isomerase: F506_04460.
2) D-glycero-beta-D-manno-Heptose 7-phosphate <=> D-glycero-beta-D-manno-Heptose 1,7-bisphosphate. Reaction R05646. No gene is listed for this step.
3) D-glycero-beta-D-manno-Heptose 1,7-bisphosphate <=> D-glycero-beta-D-manno-Heptose 1-phosphate. D-glycero-beta-D-manno-Heptose 1,7-bisphosphate + H2O <=> D-glycero-beta-D-manno-Heptose 1-phosphate + Orthophosphate (R05647, EC 3.1.3.82). Catalysed by D-glycero-D-manno-heptose 1,7-bisphosphate phosphatase: F506_06865.
4) D-glycero-beta-D-manno-Heptose 1-phosphate <=> ADP-D-glycero-beta-D-manno-heptose. ATP + D-glycero-beta-D-manno-Heptose 1-phosphate <=> Diphosphate + ADP-D-glycero-beta-D-manno-heptose (R05644, EC 2.7.7.70). Catalysed by D-glycero-beta-D-manno-heptose 1-phosphate adenylyltransferase: F506_03310.
5) ADP-D-glycero-beta-D-manno-heptose <=> ADP-L-glycero-beta-D-manno-heptose. Reaction R05176. No gene is listed for this step.

## C1-unit interconversion, prokaryotes (module M00140, partly present)
1) Tetrahydrofolate <=> 5,10-Methylenetetrahydrofolate. Reaction R00945 (glyA), as in step 1 of module M00346.
2) 5,10-Methylenetetrahydrofolate <=> 5,10-Methenyltetrahydrofolate. 5,10-Methylenetetrahydrofolate + NADP+ <=> 5,10-Methenyltetrahydrofolate + NADPH (R01220, EC 1.5.1.5). Catalysed by methylenetetrahydrofolate dehydrogenase (NADP+) / methenyltetrahydrofolate cyclohydrolase: F506_08200.
3) 5,10-Methenyltetrahydrofolate <=> 10-Formyltetrahydrofolate. 5,10-Methenyltetrahydrofolate + H2O <=> 10-Formyltetrahydrofolate + H+ (R01655, EC 3.5.4.9). Catalysed by methylenetetrahydrofolate dehydrogenase (NADP+) / methenyltetrahydrofolate cyclohydrolase: F506_08200.
4) 10-Formyltetrahydrofolate <=> Tetrahydrofolate. Reaction R00943. No gene is listed for this step.

## Assimilatory sulfate reduction, sulfate => H2S (module M00176, partly present)
1) Sulfate <=> Adenylyl sulfate. ATP + Sulfate <=> Diphosphate + Adenylyl sulfate (R00529, EC 2.7.7.4). Catalysed by sulfate adenylyltransferase subunit 1: F506_15100; sulfate adenylyltransferase subunit 2: F506_15095.
2) Adenylyl sulfate <=> 3'-Phosphoadenylyl sulfate. Reaction R00509. No gene is listed for this step.
3) 3'-Phosphoadenylyl sulfate <=> Sulfite. Thioredoxin + 3'-Phosphoadenylyl sulfate <=> Thioredoxin disulfide + Sulfite + Adenosine 3',5'-bisphosphate (R02021, EC 1.8.4.8). Catalysed by phosphoadenosine phosphosulfate reductase: F506_15090.
4) Sulfite <=> Hydrogen sulfide. Hydrogen sulfide + 3 NADP+ + 3 H2O <=> Sulfite + 3 NADPH + 3 H+ (R00858, EC 1.8.1.2). Catalysed by sulfite reductase (NADPH) flavoprotein alpha-component: F506_07850, F506_14120; sulfite reductase (NADPH) hemoprotein beta-component: F506_15080.

## Isoleucine biosynthesis, pyruvate => 2-oxobutanoate (module M00535, partly present)
1) Pyruvate <=> (R)-2-Methylmalate. Reaction R07399. No gene is listed for this step.
2) (R)-2-Methylmalate <=> 2-Methylmaleate. (R)-2-Methylmalate <=> 2-Methylmaleate + H2O (R03896, EC 4.2.1.35). Catalysed by 3-isopropylmalate/(R)-2-methylmalate dehydratase large subunit: F506_01545, F506_07460, F506_08620, F506_17285, F506_20695; 3-isopropylmalate/(R)-2-methylmalate dehydratase small subunit: F506_01550, F506_07455, F506_08630, F506_17290, F506_20690.
3) 2-Methylmaleate <=> D-erythro-3-Methylmalate. 2-Methylmaleate + H2O <=> D-erythro-3-Methylmalate (R03898, EC 4.2.1.35). Catalysed by 3-isopropylmalate/(R)-2-methylmalate dehydratase large subunit: F506_01545, F506_07460, F506_08620, F506_17285, F506_20695; 3-isopropylmalate/(R)-2-methylmalate dehydratase small subunit: F506_01550, F506_07455, F506_08630, F506_17290, F506_20690.
4) D-erythro-3-Methylmalate <=> 2-Oxobutanoate. 2-Oxobutanoate + CO2 + NADH + H+ <=> D-erythro-3-Methylmalate + NAD+ (R00994, EC 1.1.1.85). Catalysed by 3-isopropylmalate dehydrogenase: F506_08635.

## Und-P-alpha-L-Ara4N biosynthesis, UDP-Glc => UDP-L-Ara4FN => Und-P-alpha-L-Ara4N (module M00761, partly present)
1) UDP-glucose <=> UDP-glucuronate. UDP-glucose + H2O + 2 NAD+ <=> UDP-glucuronate + 2 NADH + 2 H+ (R00286, EC 1.1.1.22). Catalysed by UDPglucose 6-dehydrogenase: F506_21010.
2) UDP-glucuronate <=> UDP-L-Ara4O. Reaction R07658. No gene is listed for this step.
3) UDP-L-Ara4O <=> UDP-L-Ara4N. Reaction R07659. No gene is listed for this step.
4) UDP-L-Ara4N <=> UDP-L-Ara4FN. Reaction R07660. No gene is listed for this step.
5) UDP-L-Ara4FN <=> Undecaprenyl phosphate alpha-L-Ara4FN. UDP-L-Ara4FN + di-trans,poly-cis-Undecaprenyl phosphate <=> Undecaprenyl phosphate alpha-L-Ara4FN + UDP (R07661, EC 2.4.2.53). Catalysed by undecaprenyl-phosphate 4-deoxy-4-formamido-L-arabinose transferase: F506_10475.
6) Undecaprenyl phosphate alpha-L-Ara4FN <=> Undecaprenyl phosphate alpha-L-Ara4N. Undecaprenyl phosphate alpha-L-Ara4FN + H2O <=> Undecaprenyl phosphate alpha-L-Ara4N + Formate (R07662, EC 3.5.1.-). Catalysed by undecaprenyl phosphate-alpha-L-ara4FN deformylase: F506_10460.

## Thiamine salvage pathway, HMP/HET => TMP (module M00899, partly present)
1) 5-(2-Hydroxyethyl)-4-methylthiazole <=> 4-Methyl-5-(2-phosphooxyethyl)thiazole. Reaction R04448. No gene is listed for this step.
2) New starting compound: 4-Amino-5-hydroxymethyl-2-methylpyrimidine <=> 4-Amino-2-methyl-5-(phosphooxymethyl)pyrimidine. ATP + 4-Amino-5-hydroxymethyl-2-methylpyrimidine <=> ADP + 4-Amino-2-methyl-5-(phosphooxymethyl)pyrimidine (R03471, EC 2.7.1.49). Catalysed by hydroxymethylpyrimidine/phosphomethylpyrimidine kinase: F506_01000, F506_02235.
3) 4-Amino-2-methyl-5-(phosphooxymethyl)pyrimidine <=> 4-Amino-5-hydroxymethyl-2-methylpyrimidine diphosphate. Reaction R04509 (F506_01000, F506_02235), as in step 7 of module M00127.
4) 4-Amino-5-hydroxymethyl-2-methylpyrimidine diphosphate + 4-Methyl-5-(2-phosphooxyethyl)thiazole <=> Thiamin monophosphate. 4-Amino-5-hydroxymethyl-2-methylpyrimidine diphosphate + 4-Methyl-5-(2-phosphooxyethyl)thiazole <=> Diphosphate + Thiamin monophosphate (R03223, EC 2.5.1.3). Catalysed by thiamine-phosphate pyrophosphorylase: F506_01005.

## C10-C20 isoprenoid biosynthesis, bacteria (module M00364, partly present)
1) Dimethylallyl diphosphate + Isopentenyl diphosphate <=> Geranyl diphosphate. Dimethylallyl diphosphate + Isopentenyl diphosphate <=> Diphosphate + Geranyl diphosphate (R01658, EC 2.5.1.1). Catalysed by farnesyl diphosphate synthase: F506_02300.
2) Geranyl diphosphate + Isopentenyl diphosphate <=> trans,trans-Farnesyl diphosphate. Geranyl diphosphate + Isopentenyl diphosphate <=> Diphosphate + trans,trans-Farnesyl diphosphate (R02003, EC 2.5.1.10). Catalysed by farnesyl diphosphate synthase: F506_02300.
3) trans,trans-Farnesyl diphosphate + Isopentenyl diphosphate <=> Geranylgeranyl diphosphate. Reaction R02061. No gene is listed for this step.

## Polyamine biosynthesis, arginine => agmatine => putrescine => spermidine (module M00133, partly present)
1) L-Arginine <=> Agmatine. L-Arginine <=> Agmatine + CO2 (R00566, EC 4.1.1.19). Catalysed by arginine decarboxylase: F506_20805.
2) Agmatine <=> Putrescine. Agmatine + H2O <=> Putrescine + Urea (R01157, EC 3.5.3.11). Catalysed by agmatinase: F506_02430.
3) New starting compound: S-Adenosyl-L-methionine <=> S-Adenosylmethioninamine. Reaction R00178. No gene is listed for this step.
4) S-Adenosylmethioninamine + Putrescine <=> Spermidine. Reaction R01920. No gene is listed for this step.

## Galactose degradation, Leloir pathway, galactose => alpha-D-glucose-1P (module M00632, partly present)
1) D-Galactose <=> alpha-D-Galactose (R10619, EC 5.1.3.3). Catalysed by aldose 1-epimerase: F506_05415, F506_07265.
2) alpha-D-Galactose <=> alpha-D-Galactose 1-phosphate. Reaction R01092. No gene is listed for this step.
3) alpha-D-Galactose 1-phosphate + UDP-glucose <=> UDP-alpha-D-galactose + D-Glucose 1-phosphate. Reaction R00955. No gene is listed for this step.
4) UDP-alpha-D-galactose <=> UDP-glucose. UDP-glucose <=> UDP-alpha-D-galactose (R00291, EC 5.1.3.2). Catalysed by UDP-glucose 4-epimerase: F506_19960.

## Assimilatory nitrate reduction, nitrate => ammonia (module M00531, partly present)
1) Nitrate <=> Nitrite. Nitrite + Acceptor + H2O <=> Nitrate + Reduced acceptor (R00798, EC 1.7.99.-). Catalysed by assimilatory nitrate reductase catalytic subunit: F506_16180.
2) Nitrite <=> Ammonia. Ammonia + 3 NAD+ + 2 H2O <=> Nitrite + 3 NADH + 3 H+ (R00787, EC 1.7.1.15). Catalysed by nitrite reductase (NADH) large subunit: F506_16165; nitrite reductase (NADH) small subunit: F506_16170.

## GDP-DDmanHep biosynthesis, sedoheptulose-7P => GDP-DDmanHep (module M01028, partly present)
1) Sedoheptulose 7-phosphate <=> D-glycero-alpha-D-manno-Heptose 7-phosphate (R09769, EC 5.3.1.28). Catalysed by D-sedoheptulose 7-phosphate isomerase: F506_04460.
2) D-glycero-alpha-D-manno-Heptose 7-phosphate <=> D-glycero-alpha-D-manno-Heptose 1,7-bisphosphate. Reaction R09770. No gene is listed for this step.
3) D-glycero-alpha-D-manno-Heptose 1,7-bisphosphate <=> D-glycero-alpha-D-manno-Heptose 1-phosphate. D-glycero-alpha-D-manno-Heptose 1,7-bisphosphate + H2O <=> D-glycero-alpha-D-manno-Heptose 1-phosphate + Orthophosphate (R09771, EC 3.1.3.83). Catalysed by D-glycero-D-manno-heptose 1,7-bisphosphate phosphatase: F506_06865.
4) D-glycero-alpha-D-manno-Heptose 1-phosphate <=> GDP-D-glycero-alpha-D-manno-heptose. Reaction R09772. No gene is listed for this step.

## Further reactions
  3-Oxopropanoate <=> 3-Hydroxypropanoate. 3-Hydroxypropanoate + NADP+ <=> 3-Oxopropanoate + NADPH + H+ (R09289, EC 1.1.1.-). Catalysed by 3-hydroxy acid dehydrogenase / malonic semialdehyde reductase: F506_21130.
  3-Hydroxypropionyl-CoA <=> Propenoyl-CoA. 3-Hydroxypropionyl-CoA <=> Propenoyl-CoA + H2O (R03045, EC 4.2.1.17). Catalysed by enoyl-CoA hydratase: F506_01975.
  3-Methylfumaryl-CoA <=> (3S)-Citramalyl-CoA. 3-Methylfumaryl-CoA + H2O <=> (3S)-Citramalyl-CoA (R09282, EC 4.2.1.153). Catalysed by 3-methylfumaryl-CoA hydratase: F506_16010.
  2-Hydroxymuconate <=> gamma-Oxalocrotonate (R03966, EC 5.3.2.6). Catalysed by 4-oxalocrotonate tautomerase: F506_22020.
  2-Hydroxy-2,4-pentadienoate <=> 4-Hydroxy-2-oxopentanoate. 2-Hydroxy-2,4-pentadienoate + H2O <=> 4-Hydroxy-2-oxopentanoate (R02601, EC 4.2.1.80). Catalysed by 2-keto-4-pentenoate hydratase: F506_00465.
  2-Hydroxy-5-methyl-cis,cis-muconate <=> 2-Oxo-5-methyl-cis-muconate (R05389, EC 5.3.2.6). Catalysed by 4-oxalocrotonate tautomerase: F506_22020.
  3-Oxo-OPC8-CoA <=> OPC6-CoA. OPC6-CoA + Acetyl-CoA <=> CoA + 3-Oxo-OPC8-CoA (R07891, EC 2.3.1.16). Catalysed by acetyl-CoA acyltransferase: F506_20550.
  3-Oxo-OPC6-CoA <=> OPC4-CoA. OPC4-CoA + Acetyl-CoA <=> CoA + 3-Oxo-OPC6-CoA (R07895, EC 2.3.1.16). Catalysed by acetyl-CoA acyltransferase: F506_20550.
  3-Oxo-OPC4-CoA <=> (+)-7-Isojasmonic acid CoA. (+)-7-Isojasmonic acid CoA + Acetyl-CoA <=> CoA + 3-Oxo-OPC4-CoA (R07899, EC 2.3.1.16). Catalysed by acetyl-CoA acyltransferase: F506_20550.
  Acetoacetyl-CoA <=> (R)-3-Hydroxybutanoyl-CoA. (R)-3-Hydroxybutanoyl-CoA + NADP+ <=> Acetoacetyl-CoA + NADPH + H+ (R01977, EC 1.1.1.36). Catalysed by acetoacetyl-CoA reductase: F506_10705, F506_13075.
  2-Oxoglutarate <=> L-Glutamate. L-Glutamate + NADP+ + H2O <=> 2-Oxoglutarate + Ammonia + NADPH + H+ (R00248, EC 1.4.1.13, 1.4.1.3). Catalysed by glutamate dehydrogenase (NAD(P)+): F506_02155; glutamate synthase (NADPH) large chain: F506_01780; glutamate synthase (NADPH) small chain: gltD (F506_01785).
  5'-Methylthioadenosine <=> 5-Methylthio-D-ribose. 5'-Methylthioadenosine + H2O <=> Adenine + 5-Methylthio-D-ribose (R01401, EC 3.2.2.9). Catalysed by adenosylhomocysteine nucleosidase: F506_03855, F506_16190.
  5'-Methylthioadenosine <=> S-Methyl-5-thio-D-ribose 1-phosphate. 5'-Methylthioadenosine + Orthophosphate <=> Adenine + S-Methyl-5-thio-D-ribose 1-phosphate (R01402, EC 2.4.2.28). Catalysed by purine-nucleoside/S-methyl-5'-thioadenosine phosphorylase / adenosine deaminase: F506_10675.
  4-Methylthio-2-oxobutanoic acid <=> L-Methionine. 4-Methylthio-2-oxobutanoic acid + L-Glutamate <=> L-Methionine + 2-Oxoglutarate (R07396, EC 2.6.1.57). Catalysed by aromatic-amino-acid transaminase: F506_10105.
  Geranylgeranyl diphosphate <=> Prephytoene diphosphate. 2 Geranylgeranyl diphosphate <=> Diphosphate + Prephytoene diphosphate (R02065, EC 2.5.1.32). Catalysed by 15-cis-phytoene synthase: F506_12050.
  Prephytoene diphosphate <=> 15-cis-Phytoene. Prephytoene diphosphate <=> Diphosphate + 15-cis-Phytoene (R04218, EC 2.5.1.32). Catalysed by 15-cis-phytoene synthase: F506_12050.
  trans-Anhydromevalonate 5-phosphate <=> Isopentenyl phosphate. trans-Anhydromevalonate 5-phosphate <=> Isopentenyl phosphate + CO2 (R12895, EC 4.1.1.126). Catalysed by flavin prenyltransferase: F506_01575.
  Phosphoenolpyruvate <=> Pyruvate. ATP + Pyruvate <=> ADP + Phosphoenolpyruvate (R00200, EC 2.7.1.40). Catalysed by pyruvate kinase: F506_06650, F506_08830.
  5-Oxopentanoate <=> Glutarate. 5-Oxopentanoate + NAD+ + H2O <=> Glutarate + NADH + H+ (R02401, EC 1.2.1.20). Catalysed by succinate-semialdehyde dehydrogenase / glutarate-semialdehyde dehydrogenase: gabD (F506_04010), gabD (F506_12945), F506_18520.
  Delta1-Piperideine-2-carboxylate <=> L-Pipecolate. L-Pipecolate + NADP+ <=> Delta1-Piperideine-2-carboxylate + NADPH + H+ (R02203, EC 1.5.1.1). Catalysed by 1-piperideine-2-carboxylate/1-pyrroline-2-carboxylate reductase [NAD(P)H]: F506_21360.
  L-2-Aminoadipate 6-semialdehyde <=> L-2-Aminoadipate (R13037). Catalysed by L-aminoadipate-semialdehyde dehydrogenase: F506_05185, F506_08250.
  L-2-Aminoadipate <=> 2-Oxoadipate. L-2-Aminoadipate + 2-Oxoglutarate <=> 2-Oxoadipate + L-Glutamate (R01939, EC 2.6.1.39). Catalysed by 2-aminoadipate transaminase: F506_08210, F506_17675.
  Precorrin 2 <=> Precorrin 3A. S-Adenosyl-L-methionine + Precorrin 2 <=> S-Adenosyl-L-homocysteine + Precorrin 3A + H+ (R03948, EC 2.1.1.130). Catalysed by precorrin-2/cobalt-factor-2 C20-methyltransferase: F506_13820.
  Precorrin 4 <=> Precorrin 5. S-Adenosyl-L-methionine + Precorrin 4 <=> S-Adenosyl-L-homocysteine + Precorrin 5 (R05181, EC 2.1.1.133). Catalysed by precorrin-4/cobalt-precorrin-4 C11-methyltransferase: F506_13815.
  Precorrin 8X <=> Hydrogenobyrinate (R05177, EC 5.4.99.61). Catalysed by precorrin-8X/cobalt-precorrin-8 methylmutase: F506_13830.
  Hydrogenobyrinate <=> Hydrogenobyrinate a,c diamide. Hydrogenobyrinate + 2 L-Glutamine + 2 ATP + 2 H2O <=> Hydrogenobyrinate a,c diamide + 2 Orthophosphate + 2 L-Glutamate + 2 ADP (R05224, EC 6.3.5.9). Catalysed by cobyrinic acid a,c-diamide synthase: F506_13790.
  Hydrogenobyrinate a,c diamide <=> Cob(II)yrinate a,c diamide. Hydrogenobyrinate a,c diamide + Cobalt ion + ATP + H2O <=> Cob(II)yrinate a,c diamide + Orthophosphate + ADP + H+ (R05227, EC 6.6.1.2). Catalysed by cobaltochelatase CobN: F506_13845.
  2-Phosphoglycolate <=> Glycolate. 2-Phosphoglycolate + H2O <=> Glycolate + Orthophosphate (R01334, EC 3.1.3.18). Catalysed by phosphoglycolate phosphatase: F506_01950.
  Glycolate + Oxygen <=> Glyoxylate + Hydrogen peroxide (R00475, EC 1.1.3.15). Catalysed by glycolate dehydrogenase FAD-linked subunit: F506_02325; glycolate dehydrogenase FAD-binding subunit: glcE (F506_02330); glycolate dehydrogenase iron-sulfur subunit: glcF (F506_02335).
  Glyoxylate + L-Glutamate <=> 2-Oxoglutarate + Glycine. Glycine + 2-Oxoglutarate <=> Glyoxylate + L-Glutamate (R00372, EC 2.6.1.44, 2.6.1.-). Catalysed by alanine-glyoxylate transaminase / serine-glyoxylate transaminase / serine-pyruvate transaminase: F506_15510; 2-aminoadipate transaminase: F506_08210, F506_17675.
  Glyoxylate <=> Glycine. L-Alanine + Glyoxylate <=> Pyruvate + Glycine (R00369, EC 2.6.1.44, 2.6.1.-). Catalysed by alanine-glyoxylate transaminase / serine-glyoxylate transaminase / serine-pyruvate transaminase: F506_15510; 2-aminoadipate transaminase: F506_08210, F506_17675.
  Hydroxypyruvate <=> D-Glycerate. D-Glycerate + NADP+ <=> Hydroxypyruvate + NADPH + H+ (R01392, EC 1.1.1.79, 1.1.1.81). Catalysed by glyoxylate/hydroxypyruvate/2-ketogluconate reductase: F506_14555, F506_17185.
  Glycine <=> Ammonia. Glycine + Tetrahydrofolate + NAD+ <=> 5,10-Methylenetetrahydrofolate + Ammonia + CO2 + NADH + H+ (R01221, EC 1.4.1.27). Catalysed by dihydrolipoyl dehydrogenase: F506_04005, F506_08280, F506_10845; glycine cleavage system H protein: F506_13410.
  Uridine <=> alpha-D-Ribose 1-phosphate. Uridine + Orthophosphate <=> Uracil + alpha-D-Ribose 1-phosphate (R01876, EC 2.4.2.2). Catalysed by purine/pyrimidine-nucleoside phosphorylase: F506_18585.
  D-Ribulose 1-phosphate <=> Glycerone phosphate. D-Ribulose 1-phosphate <=> Glycerone phosphate + Glycolaldehyde (R12696, EC 4.1.2.17). Catalysed by L-fuculose-phosphate aldolase: F506_08415, F506_20305.
  Demethylmenaquinol <=> Menaquinol. Demethylmenaquinol + S-Adenosyl-L-methionine <=> Menaquinol + S-Adenosyl-L-homocysteine (R09736, EC 2.1.1.163). Catalysed by demethylmenaquinone methyltransferase / 2-methoxy-6-polyprenyl-1,4-benzoquinol methylase: F506_01890.
  Xylitol <=> D-Xylulose. Xylitol + NAD+ <=> D-Xylulose + NADH + H+ (R01896, EC 1.1.1.9). Catalysed by D-xylulose reductase: F506_15925.
  D-Xylulose <=> D-Xylulose 5-phosphate. ATP + D-Xylulose <=> ADP + D-Xylulose 5-phosphate (R01639, EC 2.7.1.17). Catalysed by xylulokinase: F506_01065, F506_15940.
  trans-3-Hydroxycinnamate <=> trans-2,3-Dihydroxycinnamate. trans-3-Hydroxycinnamate + Oxygen + NADH + H+ <=> trans-2,3-Dihydroxycinnamate + H2O + NAD+ (R06787, EC 1.14.13.127). Catalysed by 3-(3-hydroxy-phenyl)propionate hydroxylase: F506_11265.
  Coproporphyrin III <=> Fe-coproporphyrin III. Fe-coproporphyrin III + 2 H+ <=> Coproporphyrin III + Fe2+ (R11329, EC 4.99.1.9). Catalysed by protoporphyrin/coproporphyrin ferrochelatase: F506_06350.
  L-Galactose <=> L-Galactono-1,4-lactone. L-Galactose + NAD+ <=> L-Galactono-1,4-lactone + NADH + H+ (R07675, EC 1.1.1.122). Catalysed by D-threo-aldose 1-dehydrogenase: F506_17965.
  Pyruvate <=> L-Alanine. L-Alanine + 2-Oxoglutarate <=> Pyruvate + L-Glutamate (R00258, EC 2.6.1.2). Catalysed by alanine-synthesizing transaminase: F506_10500.
  N-Acetyl-L-citrulline <=> L-Citrulline. N-Acetyl-L-citrulline + H2O <=> Acetate + L-Citrulline (R09107, EC 3.5.1.16). Catalysed by acetylornithine deacetylase: F506_16875.
  Anthraniloyl-CoA <=> 2-Methylquinolin-4-ol. Anthraniloyl-CoA + 2 Malonyl-CoA <=> 2-Methylquinolin-4-ol + 3 CO2 + 3 CoA (R12049, EC 2.3.1.-). Catalysed by acyl carrier protein: F506_09345, F506_17375, F506_17380.
  Indoleglycerol phosphate <=> Indole. Indoleglycerol phosphate <=> Indole + D-Glyceraldehyde 3-phosphate (R02340, EC 4.2.1.20). Catalysed by tryptophan synthase alpha chain: F506_08665; tryptophan synthase beta chain: F506_08660.
  Acetate <=> Acetyl-CoA. ATP + Acetate + CoA <=> AMP + Diphosphate + Acetyl-CoA (R00235, EC 6.2.1.1). Catalysed by acetyl-CoA synthetase: F506_05995, F506_09885.
  L-Gulonate <=> L-Gulono-1,4-lactone. L-Gulono-1,4-lactone + H2O <=> L-Gulonate (R02933, EC 3.1.1.17). Catalysed by gluconolactonase: F506_22205.
  5,10-Methylenetetrahydrofolate <=> 5-Methyltetrahydrofolate. 5-Methyltetrahydrofolate + NAD+ <=> 5,10-Methylenetetrahydrofolate + NADH + H+ (R07168, EC 1.5.1.54). Catalysed by methylenetetrahydrofolate reductase (NADH): F506_02975.
  Thiamin monophosphate <=> Thiamine. Thiamin monophosphate + H2O <=> Thiamine + Orthophosphate (R02135, EC 3.1.3.100). Catalysed by ribosome biogenesis GTPase / thiamine phosphate phosphatase: F506_18560.
  2-trans,6-trans-Farnesal <=> Farnesoic acid. 2-trans,6-trans-Farnesal + NAD+ + H2O <=> Farnesoic acid + NADH + H+ (R08146, EC 1.2.1.3). Catalysed by aldehyde dehydrogenase (NAD+): F506_12335, F506_16155, F506_21210.
  L-Histidine <=> Urocanate. L-Histidine <=> Urocanate + Ammonia (R01168, EC 4.3.1.3). Catalysed by histidine ammonia-lyase: F506_17405.
  N-Formimino-L-glutamate <=> L-Glutamate. N-Formimino-L-glutamate + H2O <=> L-Glutamate + Formamide (R02285, EC 3.5.3.8). Catalysed by formiminoglutamase: F506_22010.
  Nicotinate <=> 6-Hydroxynicotinate. Nicotinate + H2O + 2 Ferricytochrome <=> 6-Hydroxynicotinate + 2 Ferrocytochrome + 2 H+ (R09473, EC 1.17.2.1). Catalysed by nicotinate dehydrogenase subunit A: F506_09950; nicotinate dehydrogenase subunit B: F506_09955.
  Maleic acid <=> Fumarate (R01087, EC 5.2.1.1). Catalysed by maleate isomerase: F506_04090.
  L-Threonine <=> 2-Oxobutanoate. L-Threonine <=> 2-Oxobutanoate + Ammonia (R00996, EC 4.3.1.19). Catalysed by threonine dehydratase: F506_00100, F506_01860, F506_17700.
  S-Adenosyl-L-homocysteine <=> S-Ribosyl-L-homocysteine. S-Adenosyl-L-homocysteine + H2O <=> S-Ribosyl-L-homocysteine + Adenine (R00194, EC 3.2.2.9). Catalysed by adenosylhomocysteine nucleosidase: F506_03855, F506_16190.
  7,8-Dihydroneopterin 3'-triphosphate <=> 6-Pyruvoyltetrahydropterin. 7,8-Dihydroneopterin 3'-triphosphate <=> 6-Pyruvoyltetrahydropterin + Triphosphate (R04286, EC 4.2.3.12). Catalysed by 6-pyruvoyltetrahydropterin/6-carboxytetrahydropterin synthase: F506_11850.
  L-Serine <=> O-Acetyl-L-serine. L-Serine + Acetyl-CoA <=> O-Acetyl-L-serine + CoA (R00586, EC 2.3.1.30). Catalysed by serine O-acetyltransferase: F506_11030.
  Ammonia <=> L-Glutamine. ATP + L-Glutamate + Ammonia <=> ADP + Orthophosphate + L-Glutamine (R00253, EC 6.3.1.2). Catalysed by glutamine synthetase: glnA (F506_15250).
  (2R)-3-Sulfolactate <=> 3-Sulfopyruvate. (2R)-3-Sulfolactate + NAD+ <=> 3-Sulfopyruvate + NADH + H+ (R07136, EC 1.1.1.37). Catalysed by malate dehydrogenase: F506_10795.
  L-Arginine <=> L-Ornithine + Urea. L-Arginine + H2O <=> L-Ornithine + Urea (R00551, EC 3.5.3.1). Catalysed by arginase: F506_14340.
  3-Oxopropanoate <=> Acetyl-CoA. 3-Oxopropanoate + CoA + NAD+ <=> Acetyl-CoA + CO2 + NADH + H+ (R00705, EC 1.2.1.18, 1.2.1.27). Catalysed by malonate-semialdehyde dehydrogenase (acetylating) / methylmalonate-semialdehyde dehydrogenase: F506_04525, F506_14920, F506_22420.
  3-Oxopropanoate <=> Acetyl-CoA. 3-Oxopropanoate + CoA + NADP+ <=> Acetyl-CoA + CO2 + NADPH + H+ (R00706, EC 1.2.1.18). Catalysed by malonate-semialdehyde dehydrogenase (acetylating) / methylmalonate-semialdehyde dehydrogenase: F506_04525, F506_14920, F506_22420.
  L-Serine <=> Pyruvate. L-Serine <=> Pyruvate + Ammonia (R00220, EC 4.3.1.19). Catalysed by threonine dehydratase: F506_00100, F506_01860, F506_17700.
  3-Aminopropanal <=> beta-Alanine. 3-Aminopropanal + NAD+ + H2O <=> beta-Alanine + NADH + H+ (R00904, EC 1.2.1.3). Catalysed by aldehyde dehydrogenase (NAD+): F506_12335, F506_16155, F506_21210.
  L-Histidine <=> Hercynine. L-Histidine + 3 S-Adenosyl-L-methionine + H+ <=> Hercynine + 3 S-Adenosyl-L-homocysteine (R01169, EC 2.1.1.44). Catalysed by L-histidine Nalpha-methyltransferase: F506_18505.
